382_genome (pavan-kumar-s/community_modelling): L-cysteine degradation III
Organism: an organism or community that the file does not name
3 reactions and 3 genes.

1. L-Cysteine:2-oxoglutarate aminotransferase, EC 2.6.1.3
   2-Oxoglutarate + L-Cysteine <=> L-Glutamate + Mercaptopyruvate  (cytosol)
   Genes: NODE_1_2855921_2857111 or NODE_2_78415_77228

2. 3-mercaptopyruvate:cyanide sulfurtransferase, EC 2.8.1.2
   Mercaptopyruvate + HCN <=> H+ + Pyruvate + Thiocyanate  (cytosol)
   Genes: NODE_1_1170567_1171409

3. Mercaptoethanol:cyanide sulfurtransferase, EC 2.8.1.2
   HCN + Thioglycol <=> H+ + Ethanol + Thiocyanate  (cytosol)
   Genes: NODE_1_1170567_1171409

Genes: NODE_1_2855921_2857111, NODE_2_78415_77228, NODE_1_1170567_1171409